One subsystem of AGORA 1.03 Enterobacter hormaechei YT3, a genome-scale metabolic model of Enterobacter hormaechei YT3: 30 reactions and 20 genes.

1. 3-deoxy-D-manno-octulosonic-acid 8-phosphate synthease, reversible
   D-Arabinose 5-phosphate + H2O + Phosphoenolpyruvate <=> 3-Deoxy-D-manno-octulosonate 8-phosphate + phosphate  (cytosol)
   Genes: g.31510.CDS.2208

2. 3-deoxy-manno-octulosonate-8-phosphatase, EC 3.1.3.45
   H2O + 3-Deoxy-D-manno-octulosonate 8-phosphate => 3-Deoxy-D-manno-2-octulosonate + phosphate  (cytosol)
   Genes: g.31510.CDS.3641

3. 3-deoxy-manno-octulosonate cytidylyltransferase, EC 2.7.7.38
   CTP + 3-Deoxy-D-manno-2-octulosonate => CMP-3-deoxy-D-manno-octulosonate + Diphosphate  (cytosol)
   Genes: g.31510.CDS.3824 or g.31510.CDS.824

4. 3-deoxy-D-manno-octulosonic acid transferase
   CMP-3-deoxy-D-manno-octulosonate + KDO-lipid IV(A) <=> CMP + H+ + KDO(2)-lipid IV(A)  (cytosol)
   Genes: g.31510.CDS.1434

5. Endotoxin Synthesis (lauroyl transferase), EC 2.3.1.241
   Dodecanoyl-ACP (n-C12:0ACP) + KDO(2)-lipid IV(A) => acyl carrier protein + KDO(2)-lipid IV(A) with laurate  (cytosol)
   Genes: g.31510.CDS.2347 or g.31510.CDS.2185 or g.31510.CDS.1299

6. Endotoxin Synthesis (myristoyl transferase), EC 2.3.1.243
   KDO(2)-lipid IV(A) with laurate + Myristoyl-ACP (n-C14:0ACP) => acyl carrier protein + KDO(2)-lipid (A)  (cytosol)
   Genes: g.31510.CDS.2583

7. heptosyltransferase I (LPS core synthesis), EC 2.4
   ADP-L-glycero-D-manno-heptose + KDO(2)-lipid (A) => ADP + H+ + heptosyl-kdo2-lipidA  (cytosol)
   Genes: g.31510.CDS.1772

8. heptosyltransferase II (LPS core synthesis), EC 2
   ADP-L-glycero-D-manno-heptose + heptosyl-kdo2-lipidA => ADP + H+ + heptosyl-heptosyl-kdo2-lipidA  (cytosol)
   Genes: g.31510.CDS.1019

9. LPS heptose kinase I (LPS core synthesis)
   ATP + heptosyl-heptosyl-kdo2-lipidA => ADP + H+ + phospho-heptosyl-heptosyl-kdo2-lipidA  (cytosol)
   Genes: unknown gene

10. heptosyltransferase III (LPS core synthesis)
   ADP-L-glycero-D-manno-heptose + phospho-heptosyl-heptosyl-kdo2-lipidA => ADP + H+ + heptosyl-phospho-heptosyl-heptosyl-kdo2-lipidA  (cytosol)
   Genes: g.31510.CDS.1689

11. LPS heptose kinase II (LPS core synthesis)
   ATP + heptosyl-phospho-heptosyl-heptosyl-kdo2-lipidA => ADP + H+ + phospho-heptosyl-phospho-heptosyl-heptosyl-kdo2-lipidA  (cytosol)
   Genes: unknown gene

12. 3-deoxy-D-manno-octulosonic acid transferase III (LPS core biosynthesis)
   CMP-3-deoxy-D-manno-octulosonate + phospho-heptosyl-phospho-heptosyl-heptosyl-kdo2-lipidA => CMP + H+ + kdo-phospho-heptosyl-phospho-heptosyl-heptosyl-kdo2-lipidA  (cytosol)
   Genes: unknown gene

13. rhamnosyltransferase I (LPS core biosynthesis)
   dTDP-L-rhamnose + kdo-phospho-heptosyl-phospho-heptosyl-heptosyl-kdo2-lipidA => dTDP + H+ + inner core oligosaccharide lipid A (E coli)  (cytosol)
   Genes: unknown gene

14. glucosyltransferase I (LPS core synthesis)
   inner core oligosaccharide lipid A (E coli) + UDPglucose => glucosyl-inner core oligosaccharide lipid A + H+ + UDP  (cytosol)
   Genes: g.31510.CDS.1831

15. galactosyltransferase I (LPS core synthesis)
   glucosyl-inner core oligosaccharide lipid A + UDPglucose => galactosyl-glucosyl-inner core oligosaccharide lipid A + H+ + UDP  (cytosol)
   Genes: unknown gene

16. glucosyltransferase II (LPS core synthesis)
   galactosyl-glucosyl-inner core oligosaccharide lipid A + UDPglucose => glucosyl-galactosyl-glucosyl-inner core oligosaccharide lipid A + H+ + UDP  (cytosol)
   Genes: unknown gene

17. glucosyltransferase III (LPS core synthesis)
   glucosyl-galactosyl-glucosyl-inner core oligosaccharide lipid A + UDPglucose => glucosyl-glucosyl-galactosyl-glucosyl-inner core oligosaccharide lipid A + H+ + UDP  (cytosol)
   Genes: unknown gene

18. heptosyltransferase IV (LPS core synthesis), EC 2.4.1.56
   ADP-L-glycero-D-manno-heptose + glucosyl-glucosyl-galactosyl-glucosyl-inner core oligosaccharide lipid A => ADP + core oligosaccharide lipid A + H+  (cytosol)
   Genes: unknown gene

19. 3-deoxy-D-manno-octulosonic acid transferase, EC 2.4.99.12
   CMP-3-deoxy-D-manno-octulosonate + 2,3,23-Tetrakis(beta-hydroxymyristoyl)-D-glucosaminyl-1,6-beta-D-glucosamine 1,4-bisphosphate => CMP + H+ + KDO-lipid IV(A)  (cytosol)
   Genes: g.31510.CDS.1434

20. sedoheptulose 7-phosphate isomerase (reversible)
   Sedoheptulose 7-phosphate <=> D-Glycero-D-manno-heptose 7-phosphate  (cytosol)
   Genes: unknown gene

21. D-glycero-D-manno-heptose 7-phosphate kinase
   ATP + D-Glycero-D-manno-heptose 7-phosphate => ADP + D-Glycero-D-manno-heptose 1,7-bisphosphate + H+  (cytosol)
   Genes: unknown gene

22. D-glycero-D-manno-heptose 1,7-bisphosphate phosphatase
   D-Glycero-D-manno-heptose 1,7-bisphosphate + H2O => D-Glycero-D-manno-heptose 1-phosphate + phosphate  (cytosol)
   Genes: g.31510.CDS.619

23. D-glycero-D-manno-hepose 1-phosphate adenyltransferase, EC 2.7.7.70
   ATP + D-Glycero-D-manno-heptose 1-phosphate + H+ => ADP-D-glycero-D-manno-heptose + Diphosphate  (cytosol)
   Genes: unknown gene

24. ADP-D-glycero-D-manno-heptose epimerase, EC 5.1.3.20
   ADP-D-glycero-D-manno-heptose => ADP-L-glycero-D-manno-heptose  (cytosol)
   Genes: g.31510.CDS.1509

25. dTDP-4-dehydrorhamnose reductase, reversible
   dTDP-4-dehydro-6-deoxy-L-mannose(2-) + H+ + NADPH <=> dTDP-L-rhamnose + NADP+  (cytosol)
   Genes: unknown gene

26. UDP-3-O-acetylglucosamine deacetylase, EC 3.5.1.108
   H2O + UDP-3-O-(3-hydroxytetradecanoyl)-N-acetylglucosamine => acetate + UDP-3-O-(3-hydroxytetradecanoyl)-D-glucosamine  (cytosol)
   Genes: g.31510.CDS.520

27. UDP-3-O-(3-hydroxymyristoyl)glucosamine acyltransferase, EC 2.3.1.191
   (R)-3-Hydroxytetradecanoyl-[acyl-carrier protein] + UDP-3-O-(3-hydroxytetradecanoyl)-D-glucosamine => acyl carrier protein + H+ + UDP-2,3-bis(3-hydroxytetradecanoyl)glucosamine  (cytosol)
   Genes: g.31510.CDS.406

28. Lipid A disaccaride synthase, EC 2.4.1.182
   2,3-Bis(3-hydroxytetradecanoyl)-beta-D-glucosaminyl 1-phosphate + UDP-2,3-bis(3-hydroxytetradecanoyl)glucosamine => H+ + Lipid A Disaccharide + UDP  (cytosol)
   Genes: g.31510.CDS.280

29. Tetraacyldisaccharide 4kinase, EC 2.7.1.130
   ATP + Lipid A Disaccharide => ADP + H+ + 2,3,23-Tetrakis(beta-hydroxymyristoyl)-D-glucosaminyl-1,6-beta-D-glucosamine 1,4-bisphosphate  (cytosol)
   Genes: g.31510.CDS.3594

30. UDP-sugar hydrolase, EC 3.6.1.54
   H2O + UDP-2,3-bis(3-hydroxytetradecanoyl)glucosamine => 2 H+ + 2,3-Bis(3-hydroxytetradecanoyl)-beta-D-glucosaminyl 1-phosphate + UMP  (cytosol)
   Genes: g.31510.CDS.867

Subsystem: Lipopolysaccharide biosynthesis